One subsystem of SRR9220299.asm1 (Gibbons-Lab/2021_microbiome_course_data), a genome-scale metabolic model of an organism or community that the file does not name: 6 reactions and 3 genes.
The model file names no subsystems; reactions are grouped by the subsystem or pathway that their identifiers have in BiGG, VMH, KEGG or MetaCyc, so a group may be only a fragment of its pathway.

reaction | equation | compartment | EC | gene rule | PMID
Allantoinase | Allantoin + H2O => Allantoate + H+ | cytosol | 3.5.2.5 | - | -
Carboxylic acid dissociation | CO2 + H2O <=> Carbonic acid | cytosol | - | k141_445_34 | -
Nitrite Reductase (Ubiquinole-8, periplasm) | 2 H+ [periplasm] + Nitrite [periplasm] + 3 Ubiquinol-8 [cytosol] => 2 H2O [periplasm] + Ammonium [periplasm] + 3 Ubiquinone-8 [cytosol] | several | - | - | -
Ureidoglycolate hydrolase | H2O + 2 H+ + (-)-Ureidoglycolate => CO2 + Glyoxylate + 2 Ammonium | cytosol | 3.5.1.116, 3.5.3.19 | - | -
Glutamate dehydrogenase (NAD) | L-Glutamate + H2O + Nicotinamide adenine dinucleotide <=> 2-Oxoglutarate + 2 H+ + Nicotinamide adenine dinucleotide - reduced + Ammonia | cytosol | 1.4.1.2, 1.4.1.3, 1.4.1.4 | k141_445_20 | -
L-glutamate ferredoxin oxidoreductase | 2-Oxoglutarate + 2 Reduced ferredoxin + L-Glutamine + 2 H+ => 2 Oxidized ferredoxin + 2 L-Glutamate | cytosol | 1.4.7.1 | k141_446_23 | -

Genes: k141_445_20, k141_446_23, k141_445_34

Subsystem: Nitrogen metabolism